Pathway: Vitamin B6 metabolism - Polaribacter sp. ALD11
KEGG pathway poa00750
Organism: Polaribacter sp. ALD11 (Prokaryotes > Bacteria > Bacteroidota > Polaribacter)
Genes are placed on KEGG's reference pathway by orthology. The organism may not use every step.
Only part of this genome's gene assignments is listed here.
Class: Metabolism > Metabolism of cofactors and vitamins

Reactions:
2-Oxo-3-hydroxy-4-phosphobutanoate <=> O-Phospho-4-hydroxy-L-threonine. O-Phospho-4-hydroxy-L-threonine + 2-Oxoglutarate <=> 2-Oxo-3-hydroxy-4-phosphobutanoate + L-Glutamate (R05085, EC 2.6.1.52). Catalysed by phosphoserine aminotransferase: CW731_01275.
3-Amino-2-oxopropyl phosphate => Pyridoxine phosphate. 3-Amino-2-oxopropyl phosphate + 1-Deoxy-D-xylulose 5-phosphate <=> Pyridoxine phosphate + Orthophosphate + 2 H2O (R05838, EC 2.6.99.2). Catalysed by pyridoxine 5-phosphate synthase: CW731_13540.
Pyridoxine phosphate => Pyridoxal phosphate. Pyridoxine phosphate + Oxygen <=> Hydrogen peroxide + Pyridoxal phosphate (R00278, EC 1.4.3.5). Catalysed by pyridoxamine 5'-phosphate oxidase: pdxH (CW731_07510).
O-Phospho-4-hydroxy-L-threonine => 4-Hydroxy-L-threonine. O-Phospho-4-hydroxy-L-threonine + H2O <=> 4-Hydroxy-L-threonine + Orthophosphate (R05086, EC 4.2.3.1). Catalysed by threonine synthase: CW731_09040.
Pyridoxine <=> Pyridoxal. Pyridoxine + Oxygen <=> Pyridoxal + Hydrogen peroxide (R01711, EC 1.4.3.5). Catalysed by pyridoxamine 5'-phosphate oxidase: pdxH.
Pyridoxamine phosphate => Pyridoxal phosphate. Pyridoxamine phosphate + H2O + Oxygen <=> Pyridoxal phosphate + Ammonia + Hydrogen peroxide (R00277, EC 1.4.3.5). Catalysed by pyridoxamine 5'-phosphate oxidase: pdxH.
Pyridoxamine <=> Pyridoxal. Pyridoxamine + H2O + Oxygen <=> Pyridoxal + Ammonia + Hydrogen peroxide (R01710, EC 1.4.3.5). Catalysed by pyridoxamine 5'-phosphate oxidase: pdxH.
